One subsystem of SRR9220459.asm1 (Gibbons-Lab/2021_microbiome_course_data), a genome-scale metabolic model of an organism or community that the file does not name: 10 reactions and 2 genes.
The model file names no subsystems; reactions are grouped by the subsystem or pathway that their identifiers have in BiGG, VMH, KEGG or MetaCyc, so a group may be only a fragment of its pathway.

- H+ + 2 Nicotinamide adenine dinucleotide phosphate - reduced + 2 4 6 Trinitrotoluene -> 4 Hydroxylamino 2 6 dinitrotoluene + H2O + 2 Nicotinamide adenine dinucleotide phosphate in the cytosol. TNT nitroreductase 4 Hydroxylamino 2 6 dinitrotoluene, encoded by k141_212_22 or k141_51_48.
- 4 Hydroxylamino 2 6 dinitrotoluene + 2 4 6 trinitrotoluene Meisenheimer dihydride complex -> N N bis 3 5 dinitrotolyl amine + H2O + Nitrite in the cytosol. 2 4 6 dinitrotoluene meisenheimer dihydrideTNT derived hydroxylamines condensation, spontaneous (no gene).
- N N bis 3 5 dinitrotolyl amine [cytosol] + H+ [periplasm] -> N N bis 3 5 dinitrotolyl amine [extracellular space] + H+ [cytosol]. N N bis 3 5 dinitrotolyl  amine extrusion pump, no gene assigned.
- H+ + 2 Nicotinamide adenine dinucleotide - reduced + 2 4 6 Trinitrotoluene -> 4 Hydroxylamino 2 6 dinitrotoluene + H2O + 2 Nicotinamide adenine dinucleotide in the cytosol. TNT nitroreductase 4 Hydroxylamino 2 6 dinitrotoluene, encoded by k141_212_22.
- H+ + 2 Nicotinamide adenine dinucleotide phosphate - reduced + 2 4 6 Trinitrotoluene -> 2 Hydroxylamino 4 6 dinitrotoluene + H2O + 2 Nicotinamide adenine dinucleotide phosphate in the cytosol. TNT nitroreductase 2 Hydroxylamino 4 6 dinitrotoluene, encoded by k141_212_22 or k141_51_48.
- 2 Hydroxylamino 4 6 dinitrotoluene + 2 4 6 trinitrotoluene Meisenheimer dihydride complex -> N 2 methyl 3 5 dinitrophenyl 4 methyl 3 5 dinitroaniline + H2O + Nitrite in the cytosol. 2 4 6 dinitrotoluene meisenheimer dihydrideTNT derived hydroxylamines condensation, spontaneous (no gene).
- N 2 methyl 3 5 dinitrophenyl 4 methyl 3 5 dinitroaniline [cytosol] + H+ [periplasm] -> N 2 methyl 3 5 dinitrophenyl 4 methyl 3 5 dinitroaniline [extracellular space] + H+ [cytosol]. N  2 methyl 3 5 dinitrophenyl  4 methyl 3 5 dinitroaniline extrusion pump, no gene assigned.
- H+ + 2 Nicotinamide adenine dinucleotide - reduced + 2 4 6 Trinitrotoluene -> 2 Hydroxylamino 4 6 dinitrotoluene + H2O + 2 Nicotinamide adenine dinucleotide in the cytosol. TNT nitroreductase 2 Hydroxylamino 4 6 dinitrotoluene, encoded by k141_212_22.
- H+ + Nicotinamide adenine dinucleotide phosphate - reduced + 2 2 4 6 Trinitrotoluene -> Nicotinamide adenine dinucleotide phosphate + 2 2 4 6 Trinitrotoluene Meisenheimer monohydride complex in the cytosol. TNT nitroreductase Meisenheimer monohydride complex forming, encoded by k141_51_48.
- H+ + Nicotinamide adenine dinucleotide phosphate - reduced + 2 2 4 6 Trinitrotoluene Meisenheimer monohydride complex -> Nicotinamide adenine dinucleotide phosphate + 2 2 4 6 trinitrotoluene Meisenheimer dihydride complex in the cytosol. TNT nitroreductase Meisenheimer dihydride complex forming, encoded by k141_51_48.

Genes: k141_212_22, k141_51_48

Subsystem: Xenobiotic tolerance